Organism: Bos taurus
Category: Metabolite Pathway / Metabolic
Propagated by homology from SMP0017281

Summary
A triglyceride (TG, triacylglycerol, TAG, or triacylglyceride) is an ester derived from glycerol and three fatty acids. Triglycerides are the main constituents of body fat in humans and other animals, as well as vegetable fat. They are also present in the blood to enable the bidirectional transference of adipose fat and blood glucose from the liver, and are a major component of human skin oils. (Wikipedia) De novo biosynthesis of triglycerides is also known as the phosphatidic acid pathway, and it is mainly associated with the liver and adipose tissue. All membrane-localized enzymes are coloured dark green in the image. First, dihydroxyacetone phosphate (or glycerone phosphate) from glycolysis is used by the cytosolic enzyme glycerol-3-phosphate dehydrogenase [NAD(+)] to synthesize sn-glycerol 3-phosphate. Second, the mitochondrial outer membrane enzyme glycerol-3-phosphate acyltransferase esterifies an acyl-group to the sn-1 position of sn-glycerol 3-phosphate to form 1-acyl-sn-glycerol 3-phosphate (lysophosphatidic acid or LPA). The next three steps are localized to the endoplasmic reticulum membrane. The enzyme 1-acyl-sn-glycerol-3-phosphate acyltransferase converts LPA into phosphatidic acid (1,2-diacyl-sn-glycerol 3-phosphate) by esterifying an acyl-group to the sn-2 position of the glycerol backbone. Next, magnesium-dependent phosphatidate phosphatase catalyzes the conversion of phosphatidic acid into diacylglycerol. Last, the enzyme diacylglycerol O-acyltransferase synthesizes triacylglycerol from diacylglycerol and a fatty acyl-CoA.

Proteins
Glycerol-3-phosphate dehydrogenase [NAD(+)], cytoplasmic (GPD1, Q5EA88)

Metabolites
Coenzyme A; DG(15:0/24:1(15Z)/0:0); Dihydroxyacetone phosphate; Eicosanoyl-CoA; Glycerol 3-phosphate; Hydrogen Ion; LysoPA(15:0/0:0); NAD; NADH; Nervonoyl-CoA; PA(15:0/24:1(15Z)); Pentadecanoyl-CoA; Phosphate; TG(15:0/24:1(15Z)/20:0); Water

Reactions among these elements
1. Dihydroxyacetone phosphate + NADH => Glycerol 3-phosphate + NAD; catalyst: Glycerol-3-phosphate dehydrogenase [NAD(+)], cytoplasmic (GPD1)
2. Pentadecanoyl-CoA + Glycerol 3-phosphate => Coenzyme A + LysoPA(15:0/0:0); catalyst: Glycerol-3-phosphate acyltransferase (GNPAT), glycerol-3-phosphate acyltransferase
3. LysoPA(15:0/0:0) + Nervonoyl-CoA => Coenzyme A + PA(15:0/24:1(15Z)); catalyst: 1-Acyl-sn-glycerol-3-phosphate acyltransferase (AGPAT1)
4. PA(15:0/24:1(15Z)) + Water => DG(15:0/24:1(15Z)/0:0) + Phosphate; catalyst: Phosphatidate phosphatase
5. DG(15:0/24:1(15Z)/0:0) + Eicosanoyl-CoA => TG(15:0/24:1(15Z)/20:0) + Coenzyme A; catalyst: Diacylglycerol O-acyltransferase

References
PMID 16305752, PMID 16276094, PMID 11860120, PMID 19393038, PMID 11827942, PMID 12077321

Pathway: De Novo Triacylglycerol Biosynthesis TG(15:0/24:1(15Z)/20:0) (SMP0151586)